AGORA 1.03 Pseudomonas putida F1: Valine, leucine, and isoleucine metabolism
Organism: Pseudomonas putida F1
49 reactions and 50 genes.

1. 3-hydroxyisobutyryl-CoA hydrolase, EC 3.1.2.4
   (S)-3-Hydroxyisobutyryl-CoA + H2O → 3-hydroxy-2-methylpropanoate + CoA + H+  (cytosol)
   Genes: (g.1033.peg.2273 or g.1033.peg.1239) or (g.1033.peg.2273 or g.1033.peg.1239)

2. 3 hydroxyisobutyrate dehydrogenase
   3-hydroxy-2-methylpropanoate + NAD+ → 2-methyl-3-oxopropanoate + H+ + NADH  (cytosol)
   Genes: g.1033.peg.3561 or (g.1033.peg.2959 or g.1033.peg.3582 or g.1033.peg.2952) or g.1033.peg.3561

3. methylmalonate-semialdehyde dehydrogenase, EC 1.2.1.27
   2-methyl-3-oxopropanoate + CoA + NAD+ → CO2 + NADH + Propanoyl-CoA  (cytosol)
   Genes: g.1033.peg.3246 or g.1033.peg.4036

4. dihydroxy-acid dehydratase (2,3-dihydroxy-3-methylbutanoate), EC 4.2.1.9
   (R)-2,3-Dihydroxy-3-methylbutanoate → 3-methyl-2-oxobutanoate + H2O  (cytosol)
   Genes: 351746.4.peg.4945

5. Branched-chain alpha-keto acid dehydrogenase, E1 component, beta subunit (EC 1.2.4.4)
   3-methyl-2-oxobutanoate + H+ + Thiamine diphosphate → 2-Methyl-1-hydroxypropyl-TPP + CO2  (cytosol)
   Genes: g.1033.peg.660 and g.1033.peg.593

6. LPAMMPT
   2-Methyl-1-hydroxypropyl-TPP + lipoamide ⇌ S-(2-Methylpropanoyl)-dihydrolipoamide + Thiamine diphosphate  (cytosol)
   Genes: g.1033.peg.660 and g.1033.peg.593

7. 2-methylpropanoyl-coa[c]:enzyme N6-(dihydrolipoyl)lysine
   dihydrolipoamide + isobutyryl-CoA(4-) ⇌ S-(2-Methylpropanoyl)-dihydrolipoamide + CoA  (cytosol)
   Genes: g.1033.peg.776

8. 3 methyl 2 oxopentanoate decarboxylase
   3-methyl-2-oxopentanoate + H+ + Thiamine diphosphate → 2-Methyl-1-hydroxybutyl-TPP + CO2  (cytosol)
   Genes: g.1033.peg.593 and g.1033.peg.660

9. LPAMMBT2
   2-Methyl-1-hydroxybutyl-TPP + lipoamide ⇌ S-(2-Methylbutanoyl)-dihydrolipoamide + Thiamine diphosphate  (cytosol)
   Genes: g.1033.peg.593 and g.1033.peg.660

10. (S)-2-methylbutanoyl-CoA:enzyme N6-(dihydrolipoyl)lysine S-(2-methylbutanoyl)transferase
   2-methylbutanoyl-CoA(4-) + dihydrolipoamide ⇌ S-(2-Methylbutanoyl)-dihydrolipoamide + CoA  (cytosol)
   Genes: g.1033.peg.776

11. 3-methylbutanoyl-CoA:enzyme N6-(dihydrolipoyl)lysine
   dihydrolipoamide + Isovaleryl-CoA ⇌ S-(2-Methylbutanoyl)-dihydrolipoamide + CoA  (cytosol)
   Genes: g.1033.peg.776

12. 4-methyl-2-oxopentanoate decarboxylase
   4-methyl-2-oxopentanoate + H+ + Thiamine diphosphate → 3-Methyl-1-hydroxybutyl-TPP + CO2  (cytosol)
   Genes: g.1033.peg.660 and g.1033.peg.593

13. LPAMMBT
   3-Methyl-1-hydroxybutyl-TPP + lipoamide ⇌ S-(3-Methylbutanoyl)-dihydrolipoamide + Thiamine diphosphate  (cytosol)
   Genes: g.1033.peg.593 and g.1033.peg.660

14. (S)-2-Aceto-2-hydroxybutanoate pyruvate-lyase (carboxylating)
   2-Oxobutanoate + Hydroxy ethyl Thiamin diphosphate ⇌ (S)-2-Aceto-2-hydroxybutanoate + Thiamine diphosphate  (cytosol)
   Genes: 351746.4.peg.4486 or 351746.4.peg.4487

15. (S)-2-Aceto-2-hydroxybutanoate isomerase
   (S)-2-Aceto-2-hydroxybutanoate ⇌ (R)-3-Hydroxy-3-methyl-2-oxopentanoate  (cytosol)
   Genes: g.1033.peg.3751 or g.1033.peg.3751

16. (R)-2,3-Dihydroxy-3-methylpentanoate:NADP+ oxidoreductase
   (R)-2,3-Dihydroxy-3-methylpentanoate + NADP+ ⇌ (R)-3-Hydroxy-3-methyl-2-oxopentanoate + H+ + NADPH  (cytosol)
   Genes: g.1033.peg.3751 or g.1033.peg.3751

17. ketol-acid reductoisomerase (2-Acetolactate), EC 1.1.1.86
   (S)-2-Aceto-2-hydroxybutanoate + H+ + NADPH ⇌ (R)-2,3-Dihydroxy-3-methylpentanoate + NADP+  (cytosol)
   Genes: 351746.4.peg.4485

18. Dihydroxy-acid dehydratase (2,3-dihydroxy-3-methylpentanoate), EC 4.2.1.9
   (R)-2,3-Dihydroxy-3-methylpentanoate → 3-methyl-2-oxopentanoate + H2O  (cytosol)
   Genes: 351746.4.peg.4945

19. Isoleucine Transaminase, EC 2.6.1.42
   2-Oxoglutarate + L-isoleucine ⇌ 3-methyl-2-oxopentanoate + L-glutamate(1-)  (cytosol)
   Genes: 351746.4.peg.2226

20. ile-L[c]:nad[c]+ oxidoreductase(deaminating)
   H2O + L-isoleucine + NAD+ ⇌ 3-methyl-2-oxopentanoate + H+ + NADH + Ammonium  (cytosol)
   Genes: 351746.4.peg.4420

21. 2-oxoisovalerate dehydrogenase (acylating; 3-methyl-2-oxopentanoate), EC 1.2.1, 1.2.1.25
   3-methyl-2-oxopentanoate + CoA + NAD+ → 2-methylbutanoyl-CoA(4-) + CO2 + NADH  (cytosol)

22. (S)-2-methylbutanoyl-coa[c]:acceptor 2,3-oxidoreductase
   2-methylbutanoyl-CoA(4-) + FAD ⇌ 2-methylcrotonoyl-CoA(4-) + FADH2  (cytosol)
   Genes: g.1033.peg.2888

23. (S)-2-methylbutanoyl-CoA:oxygen 2,3-oxidoreductase, EC 1.3.99.2
   2 2-methylbutanoyl-CoA(4-) + O2 → 2 2-methylcrotonoyl-CoA(4-) + 2 H2O  (cytosol)
   Genes: (g.1033.peg.1401 or g.1033.peg.3706 or g.1033.peg.1085 or g.1033.peg.3426) or (g.1033.peg.2361 or g.1033.peg.1787)

24. Leucine Transaminase, EC 2.6.1.42, 2.6.1.6, 2.6.1.67
   2-Oxoglutarate + L-leucine ⇌ 4-methyl-2-oxopentanoate + L-glutamate(1-)  (cytosol)
   Genes: 351746.4.peg.2226

25. L-leucine:NAD+ oxidoreductase(deaminating), EC 1.4.1.9
   H2O + L-leucine + NAD+ ⇌ 4-methyl-2-oxopentanoate + H+ + NADH + Ammonium  (cytosol)
   Genes: 351746.4.peg.4420

26. 2-oxoisovalerate dehydrogenase (acylating; 4-methyl-2-oxopentaoate), EC 1.2.1, 1.2.1.25
   4-methyl-2-oxopentanoate + CoA + NAD+ ⇌ CO2 + Isovaleryl-CoA + NADH  (cytosol)

27. 3-Methylbutanoyl-CoA:(acceptor) 2,3-oxidoreductase
   FAD + Isovaleryl-CoA ⇌ 3-methylbut-2-enoyl-CoA(4-) + FADH2  (cytosol)
   Genes: g.1033.peg.503

28. Methylcrotonyl-CoA carboxylase
   3-methylbut-2-enoyl-CoA(4-) + ATP + Bicarbonate ⇌ trans-3-methylglutaconyl-CoA(5-) + ADP + H+ + phosphate  (cytosol)
   Genes: g.1033.peg.234 or (unknown gene and g.1033.peg.148)

29. (S)-3-Hydroxy-3-methylglutaryl-CoA hydro-lyase
   Hydroxymethylglutaryl-CoA ⇌ trans-3-methylglutaconyl-CoA(5-) + H2O  (cytosol)
   Genes: g.1033.peg.774 or g.1033.peg.774

30. Valine Transaminase, EC 2.6.1.42, 2.6.1.6
   2-Oxoglutarate + L-valine ⇌ 3-methyl-2-oxobutanoate + L-glutamate(1-)  (cytosol)
   Genes: 351746.4.peg.2226

31. 3-methyl-2-oxobutanoate synthase
   3-Carboxy-3-hydroxy-4-methylpentanoate + CoA + H+ ⇌ 3-methyl-2-oxobutanoate + Acetyl-CoA + H2O  (cytosol)
   Genes: 351746.4.peg.1049

32. Valine dehydrogenase (NAD+)
   H2O + NAD+ + L-valine ⇌ 3-methyl-2-oxobutanoate + H+ + NADH + Ammonium  (cytosol)
   Genes: g.1033.peg.3708

33. 2-oxoisovalerate dehydrogenase (acylating; 3-methyl-2-oxobutanoate), EC 1.2.1.25
   3-methyl-2-oxobutanoate + CoA + NAD+ → CO2 + isobutyryl-CoA(4-) + NADH  (cytosol)

34. acyl-CoA dehydrogenase (Isobutiryl-CoA), EC 1.3.99.2
   2 isobutyryl-CoA(4-) + O2 → 2 2-Methylprop-2-enoyl-CoA + 2 H2O  (cytosol)
   Genes: g.1033.peg.2361 or g.1033.peg.1787

35. 2-Methylpropanoyl-coa[c]:(acceptor) 2,3-oxidoreductase
   FAD + isobutyryl-CoA(4-) ⇌ 2-Methylprop-2-enoyl-CoA + FADH2  (cytosol)
   Genes: g.1033.peg.2888

36. Valine-pyruvate aminotransferase, reversible, EC 2.6.1.66
   pyruvate + L-valine ⇌ 3-methyl-2-oxobutanoate + L-alanine  (cytosol)
   Genes: 351746.4.peg.4499

37. pyruvatethiamin diphosphate acetaldehydetransferase
   H+ + pyruvate + Thiamine diphosphate → CO2 + Hydroxy ethyl Thiamin diphosphate  (cytosol)
   Genes: 351746.4.peg.4486 or 351746.4.peg.4487

38. 2-Acetolactate pyruvate-lyase (carboxylating), EC 2.2.1.6
   (S)-2-Acetolactate + Thiamine diphosphate ⇌ Hydroxy ethyl Thiamin diphosphate + pyruvate  (cytosol)
   Genes: 351746.4.peg.4486 or 351746.4.peg.4487

39. Lipoamide synthase
   S-Acetyldihydrolipoamide + Thiamine diphosphate → Hydroxy ethyl Thiamin diphosphate + lipoamide  (cytosol)
   Genes: g.1033.peg.2269

40. 3-isopropylmalate dehydrogenase (EC 1.1.1.85)
   3-Carboxy-2-hydroxy-4-methylpentanoate + NAD+ ⇌ 3-Carboxy-4-methyl-2-oxopentanoate + H+ + NADH  (cytosol)
   Genes: 351746.4.peg.3718

41. 2-Oxo-4-methyl-3-carboxypentanoate decarboxylation, EC 1.1.1.85
   3-Carboxy-4-methyl-2-oxopentanoate + H+ → 4-methyl-2-oxopentanoate + CO2  (cytosol)
   Genes: g.1033.peg.3219

42. 3-isopropylmalate dehydratase, EC 4.2.1.33
   3-Carboxy-2-hydroxy-4-methylpentanoate ⇌ 2-Isopropylmaleate + H2O  (cytosol)
   Genes: 351746.4.peg.3720 or 351746.4.peg.3721 or 351746.4.peg.4964 or 351746.4.peg.4965

43. 2-isopropylmalate hydratase, EC 4.2.1.33
   2-Isopropylmaleate + H2O ⇌ 3-Carboxy-3-hydroxy-4-methylpentanoate  (cytosol)
   Genes: (g.1033.peg.3408 or g.1033.peg.4233) or (g.1033.peg.3613 or g.1033.peg.4065) or ((g.1033.peg.4233 or g.1033.peg.3408) and (g.1033.peg.4065 or g.1033.peg.3613))

44. ketol-acid reductoisomerase (2,3-dihydroxy-3-methylbutanoate), EC 1.1.1.383, 1.1.1.86
   (R)-2,3-Dihydroxy-3-methylbutanoate + NADP+ ⇌ (S)-2-Acetolactate + H+ + NADPH  (cytosol)
   Genes: 351746.4.peg.4485

45. (S)-2-Acetolactate isomerase
   (S)-2-Acetolactate ⇌ 2-Oxo-3-hydroxyisovalerate  (cytosol)
   Genes: g.1033.peg.3751

46. ketol-acid reductoisomerase (2,3-dihydroxy-3-methylbutanoate)
   (R)-2,3-Dihydroxy-3-methylbutanoate + NADP+ ⇌ 2-Oxo-3-hydroxyisovalerate + H+ + NADPH  (cytosol)
   Genes: 351746.4.peg.4485

47. 2-Methylacetyl-CoA thiolase, EC 2.3.1.16, 2.3.1.9
   2-methylacetoacetyl-CoA(4-) + CoA → Acetyl-CoA + Propanoyl-CoA  (cytosol)
   Genes: g.1033.peg.1083 or g.1033.peg.4896 or g.1033.peg.2825 or g.1033.peg.2799 or g.1033.peg.3901 or g.1033.peg.1338

48. methylmalonate-semialdehyde dehydrogenase (malonic semialdehyde), EC 1.2.1, 1.2.1.18, 1.2.1.27
   CoA + 3-oxopropanoate + NAD+ → Acetyl-CoA + CO2 + NADH  (cytosol)
   Genes: (g.1033.peg.3246 or g.1033.peg.4036) or g.1033.peg.1184

49. 3-oxoacid CoA-transferase (Succinyl-CoA: acetoacetate), EC 2.8.3.5
   acetoacetate + Succinyl-CoA → Acetoacetyl-CoA + Succinate  (cytosol)

Genes: g.1033.peg.3751, g.1033.peg.776, g.1033.peg.2888, g.1033.peg.2273, g.1033.peg.1239, g.1033.peg.660, g.1033.peg.593, 351746.4.peg.1049, 351746.4.peg.4486, 351746.4.peg.4487, g.1033.peg.1401, g.1033.peg.3706, g.1033.peg.1085, g.1033.peg.3426, g.1033.peg.2361, g.1033.peg.1787, g.1033.peg.503, 351746.4.peg.4945, g.1033.peg.3561, g.1033.peg.2959, g.1033.peg.3582, g.1033.peg.2952, 351746.4.peg.2226, 351746.4.peg.3718, 351746.4.peg.3720, 351746.4.peg.3721, 351746.4.peg.4964, 351746.4.peg.4965, g.1033.peg.3408, g.1033.peg.4233, g.1033.peg.3613, g.1033.peg.4065, 351746.4.peg.4485, 351746.4.peg.4420, g.1033.peg.2269, g.1033.peg.3708, g.1033.peg.1083, g.1033.peg.4896, g.1033.peg.2825, g.1033.peg.2799, g.1033.peg.3901, g.1033.peg.1338, g.1033.peg.234, g.1033.peg.148, g.1033.peg.774, g.1033.peg.3246, g.1033.peg.4036, g.1033.peg.1184, g.1033.peg.3219, 351746.4.peg.4499